One subsystem of SRR9222082.asm1 (Gibbons-Lab/2021_microbiome_course_data), a genome-scale metabolic model of an organism or community that the file does not name: 4 reactions and 2 genes.
The model file names no subsystems; reactions are grouped by the subsystem or pathway that their identifiers have in BiGG, VMH, KEGG or MetaCyc, so a group may be only a fragment of its pathway.

reaction | equation | compartment | EC | gene rule | PMID
Galactose-6-phosphate isomerase | D-Galactose 6-phosphate <-> D-Tagatose 6-phosphate | cytosol | - | k141_12_21 | -
CT6PT | CTP + D-Tagatose 6-phosphate -> CDP + H+ + D-Tagatose 1,6-biphosphate | cytosol | - | k141_29_139 | -
UT6PT | D-Tagatose 6-phosphate + UTP -> H+ + D-Tagatose 1,6-biphosphate + UDP | cytosol | - | k141_29_139 | -
Galactose 1 phosphate uridylyltransferase | Alpha-D-Galactose 1-phosphate + H+ + UTP <-> Diphosphate + UDPgalactose | cytosol | 2.7.7.10, 2.7.7.64 | - | -

Subsystem: Galactose metabolism